One subsystem of ecoli_but (nlarusstone/cf_fba), a genome-scale metabolic model of Escherichia coli str. K-12 substr. MG1655: 9 reactions and 10 genes.
The model file names no subsystems; reactions are grouped by the subsystem or pathway that their identifiers have in BiGG, VMH, KEGG or MetaCyc, so a group may be only a fragment of its pathway.

reaction | equation | compartment | EC | gene rule | PMID
Glycolaldehyde dehydrogenase | Glycolaldehyde + H2O + NAD+ => Glycolate + 2 H+ + NADH | cytoplasm | 1.2.1.21 | aldA | -
Aminomethyltransferase | 5-Formyltetrahydrofolate + H+ => H2O + 5,10-Methenyltetrahydrofolate | cytoplasm | 2.1.2.10 | fau | -
methenyltetrahydrofolate cyclohydrolase | H2O + 5,10-Methenyltetrahydrofolate <=> 10-Formyltetrahydrofolate + H+ | cytoplasm | 1.5.1.15, 3.5.4.9 | folD | -
formyltetrahydrofolate deformylase | 10-Formyltetrahydrofolate + H2O => Formate + H+ + 5,6,7,8-Tetrahydrofolate | cytoplasm | 3.5.1.10 | purU | -
formate-tetrahydrofolate ligase | ATP + Formate + 5,6,7,8-Tetrahydrofolate => 10-Formyltetrahydrofolate + ADP + Phosphate | cytoplasm | 6.3.4.3 | - | -
Glycine Cleavage System | Glycine + NAD+ + 5,6,7,8-Tetrahydrofolate => CO2 + 5,10-Methylenetetrahydrofolate + NADH + Ammonium | cytoplasm | 1.4.4.2, 1.8.1.4, 2.1.2.10 | gcvH and gcvP and gcvT and lpd | -
methylenetetrahydrofolate dehydrogenase (NADP) | 5,10-Methylenetetrahydrofolate + NADP+ <=> 5,10-Methenyltetrahydrofolate + NADPH | cytoplasm | 1.5.1.5 | folD | -
Tetrahydrofolate aminomethyltransferase | H2O + 5,10-Methenyltetrahydrofolate => 5-Formyltetrahydrofolate + H+ | cytoplasm | 2.1.2.10 | glyA | -
5,10-methylenetetrahydrofolate reductase (NADH) | 2 H+ + 5,10-Methylenetetrahydrofolate + NADH => 5-Methyltetrahydrofolate + NAD+ | cytoplasm | 1.5.1.20 | metF | -

Genes: fau, purU, aldA, gcvH, gcvP, gcvT, lpd, folD, metF, glyA

Subsystem: Folate Metabolism